One subsystem of AGORA2 Escherichia coli STEC C165 02, a genome-scale metabolic model of Escherichia coli STEC C165 02, version 2.01: 21 reactions and 15 genes.

- adenosyl-cobyric acid + 1-Aminopropan-2-ol + ATP => Adenosyl cobinamide + ADP + H+ + phosphate in the cytosol. adenosylcobinamide-phosphate synthase (EC 6.3.1.10), encoded by 754085.3.1711.peg.
- Adenosyl cobinamide + ATP => Adenosyl cobinamide phosphate + ADP + H+ in the cytosol. Adenosyl cobinamide kinase (EC 2.7.1.156), encoded by BD21_RS13755.
- Adenosyl cobinamide phosphate + GTP + H+ => Adenosine-GDP-cobinamide + Diphosphate in the cytosol. Adenosyl cobinamide phosphate guanyltransferase (EC 2.7.1.156), encoded by 754085.3.2646_35.peg.
- Adenosine-GDP-cobinamide + N1-(alpha-D-ribosyl)-5,6-dimethylbenzimidazole => Adenosylcobalamin + GMP + H+ in the cytosol. Adenosylcobalamin 5-phosphate synthase (EC 3.1.3.73), encoded by 754085.3.2645_37.peg.
- ATP + Cob(I)alamin + H+ <=> Adenosylcobalamin + triphosphate(5-) in the cytosol. cob(I)alamin adenosyltransferase (EC 2.5.1.17), no gene assigned.
- ATP + Cobinamide + H+ <=> Adenosyl cobinamide + triphosphate(5-) in the cytosol. Cobinamide adenyltransferase (EC 2.5.1.17), encoded by BD21_RS06285 or BD21_RS09740.
- Adenosyl cobinamide + GTP => Adenosyl cobinamide phosphate + GDP + H+ in the cytosol. Adenosyl cobinamide kinase (GTP) (EC 2.7.1.156), encoded by BD21_RS13755.
- adenosyl-cobyric acid + D-1-Aminopropan-2-ol O-phosphate + ATP => Adenosyl cobinamide phosphate + ADP + H+ + phosphate in the cytosol. adenosylcobinamide-phosphate synthase (EC 6.3.1.10), encoded by 754085.3.1711.peg.
- 2 Cob(I)alamin + H+ + NAD+ <=> 2 Cob(II)alamin + NADH in the cytosol. NADH cobIIalamin oxidoreductase (EC 1.16.1.4), encoded by BD21_RS13850.
- S-Adenosyl-L-methionine + cobalt-precorrin 4 => S-Adenosyl-L-homocysteine + cobalt-precorrin 5 + H+ in the cytosol. precorrin-4 C11-methyltransferase (EC 2.1.1.133), no gene assigned.
- S-Adenosyl-L-methionine + Precorrin 1 <=> S-Adenosyl-L-homocysteine + dihydrosirohydrochlorin in the cytosol. S adenosyl L methionine precorrin 1 C methyltransferase, encoded by BD21_RS21225.
- S-Adenosyl-L-methionine + Uroporphyrinogen III <=> S-Adenosyl-L-homocysteine + H+ + Precorrin 1 in the cytosol. S adenosyl L methionine uroporphyrinogen III C methyltransferase, encoded by BD21_RS21225.
- dihydrosirohydrochlorin + NAD+ => H+ + NADH + sirohydrochlorin in the cytosol. sirohydrochlorin dehydrogenase (NAD) (EC 1.3.1.76, 2.1.1.107), encoded by 754085.3.4096_1.peg or 754085.3.4096_1.peg.
- Fe2+ + sirohydrochlorin => 3 H+ + Siroheme in the cytosol. sirohydrochlorin ferrochelatase (EC 2.1.1.107, 1.3.1.76, 4.99.1.4), encoded by BD21_RS21225.
- S-Adenosyl-L-methionine + cobalt-precorrin 5 + H2O => Acetaldehyde + S-Adenosyl-L-homocysteine + cobalt-precorrin 6 + H+ in the cytosol. precorrin-5 C1-methyltransferase (EC 2.1.1.-), no gene assigned.
- 2 S-Adenosyl-L-methionine + Coproporphyrinogen III => 2 CO2 + 2 5-Deoxyadenosine + 2 L-methionine + Protoporphyrinogen IX in the cytosol. Oxygen Independent coproporphyrinogen-III oxidase (EC 1.3.99.22), encoded by BD21_RS24140.
- 3 Fumarate + Protoporphyrinogen IX => Protoporphyrin + 3 Succinate in the cytosol. protoporphyrinogen oxidase (anaerobic) (EC 1.3.3.4), encoded by BD21_RS24030.
- 2 Cob(II)yrinate a,c diamide + NADH => 2 Cob(I)yrinate a,c diamide + H+ + NAD+ in the cytosol. cob(II)yrinic acid a,c-diamide reductase (EC 1.16.8.1), no gene assigned.
- ATP + Cob(I)yrinate a,c diamide + H+ => Adenosyl cobyrinate diamide + triphosphate(5-) in the cytosol. cob(I)yrinic acid a,c-diamide adenosyltransferase (EC 2.5.1.17), encoded by 754085.3.1211_31.peg or 754085.3.1875_29.peg or 754085.3.2663_31.peg.
- ATP + L-threonine => ADP + H+ + L-Threonine O-3-phosphate in the cytosol. L threonine kinase (EC 2.7.1.177), no gene assigned.
- N1-(5-Phospho-alpha-D-ribosyl)-5,6-dimethylbenzimidazole + H2O => phosphate + N1-(alpha-D-ribosyl)-5,6-dimethylbenzimidazole in the cytosol. alpha-ribazole 5-phosphate phosphatase (EC 3.1.3.-), encoded by BD21_RS05830.

Genes: 754085.3.2646_35.peg, 754085.3.1711.peg, BD21_RS13755, 754085.3.2645_37.peg, BD21_RS06285, BD21_RS09740, BD21_RS13850, BD21_RS24140, 754085.3.1211_31.peg, 754085.3.1875_29.peg, 754085.3.2663_31.peg, BD21_RS21225, BD21_RS24030, BD21_RS05830, 754085.3.4096_1.peg

Subsystem: Vitamin B12 metabolism